Polyketide sugar unit biosynthesis in Pseudomonas putida KT2440
Subsystem of RA2 (SystemsBioinformatics/pub-data), a genome-scale metabolic model of Pseudomonas putida KT2440. It holds 3 reactions and 4 genes.

reaction | equation | compartment | EC | gene rule | PMID
dTDP-6-deoxy-beta-L-talose 4-epimerase | dTDP-6-deoxy-beta-L-talose ⇌ dTDP-L-rhamnose | system | 5.1.3.25 | PP_0501 | -
dTDP-4-oxo-2,6-dideoxy-D-allose:NADP+ 3-oxidoreductase | NADPH + H+ + dTDP-3,4-dioxo-2,6-dideoxy-D-glucose ⇌ NADP+ + dTDP-4-oxo-2,6-dideoxy-D-allose | system | 1.1.1.- | PP_3370 or PP_3174 or PP_1314 | -
dTDP-4-oxo-2-deoxy-beta-L-xylose:NADP+ oxidoreductase | NADPH + H+ + dTDP-4-oxo-2-deoxy-alpha-D-pentos-2-ene ⇌ NADP+ + dTDP-4-oxo-2-deoxy-beta-L-xylose | system | 1.1.1.- | PP_3370 or PP_3174 or PP_1314 | -